One subsystem of universal_model (complicatedZ/CGP), a genome-scale metabolic model of an organism or community that the file does not name: 3 reactions and 9 genes.

reaction | equation | compartment | EC | gene rule | PMID
hydrogen peroxide reductase (thioredoxin) | Hydrogen peroxide + Reduced thioredoxin => 2 Water + Oxidized thioredoxin | cytosol | 1.11.1.7 | g.2555.peg.260 or g.2555.peg.1968 | -
Superoxide Dismutase | 2 proton + 2 superoxide => Hydrogen peroxide + O2 | cytosol | 1.15.1.1 | DJ41_RS15215 or DJ41_RS11735 | -
Hydrogen-Peroxide:Hydrogen-Peroxide Oxidoreductase Ec:1.11.1.6 | 2 Hydrogen peroxide => 2 Water + O2 | cytosol | 1.11.1.6 | DJ41_RS07890 or DJ41_RS22765 or DJ41_RS10660 or DJ41_RS22440 or DJ41_RS18590 | -

Subsystem: ROS detoxification